Path2Models BMID000000141429: Citrate cycle (TCA cycle)
Organism: Lactobacillus reuteri (strain DSM 20016)
16 reactions and 15 genes.
The model assigns no subsystems; reactions are grouped by the KEGG pathway of their KEGG reaction, so a group may be only a fragment of its pathway. Arrows are two-way because the pipeline did not curate directions.

- succinate(2-) + Ubiquinone <=> Ubiquinol + fumarate(2-) in the intracellular. Succinate:ubiquinone oxidoreductase (EC 1.3.5.1), encoded by Lreu_1530.
- H2O + fumarate(2-) <=> (S)-malate in the intracellular. (S)-malate hydro-lyase (fumarate-forming) (EC 4.2.1.2), encoded by Lreu_1531 or MetaCyc_GC7Y_1615_MONOMER.
- H(+) + NADH(2-) + oxaloacetate <=> NAD(+) + (S)-malate in the intracellular. (S)-malate:NAD+ oxidoreductase (EC 1.1.1.299, 1.1.1.37, 1.1.1.38), encoded by MetaCyc_GC7Y_198_MONOMER or MetaCyc_GC7Y_763_MONOMER or MetaCyc_GC7Y_954_MONOMER or MetaCyc_GC7Y_1333_MONOMER or MetaCyc_GC7Y_1472_MONOMER or MetaCyc_GC7Y_1986_MONOMER.
- H(+) + NADH(2-) + Enzyme N6-(lipoyl)lysine <=> dihydrolipoylprotein + NAD(+) in the intracellular. enzyme N6-(dihydrolipoyl)lysine:NAD+ oxidoreductase (EC 1.8.1.4), encoded by Lreu_0634 or Lreu_0631 or Lreu_0632 or Lreu_0633.
- dihydrolipoylprotein + acetyl-CoA(4-) <=> CoA + [Dihydrolipoyllysine-residue acetyltransferase] S-acetyldihydrolipoyllysine in the intracellular. acetyl-CoA:enzyme N6-(dihydrolipoyl)lysine S-acetyltransferase (EC 2.3.1.12), encoded by Lreu_0633 or Lreu_0631 or Lreu_0632 or Lreu_0634.
- H(+) + [Dihydrolipoyllysine-residue acetyltransferase] S-acetyldihydrolipoyllysine + Thiamine diphosphate <=> 2-Hydroxyethyl-ThPP + Enzyme N6-(lipoyl)lysine in the intracellular. R03270 (EC 1.2.4.1), encoded by Lreu_0631 or Lreu_0632 or Lreu_0633 or Lreu_0634.
- H(+) + H(+) + pyruvate + Thiamine diphosphate <=> CO(2) + 2-Hydroxyethyl-ThPP in the intracellular. pyruvate:thiamin diphosphate acetaldehydetransferase (decarboxylating) (EC 1.2.4.1, 2.2.1.6, 4.1.1.1), encoded by Lreu_0631 or Lreu_0632 or Lreu_0132 or Lreu_0633 or Lreu_0634 or MetaCyc_GC7Y_677_MONOMER.
- H(+) + CO(2) + reduced ferredoxin + acetyl-CoA(4-) <=> CoA + oxidized ferredoxin + pyruvate in the intracellular. pyruvate:ferredoxin 2-oxidoreductase (CoA-acetylating) (EC 1.2.7.-, 1.2.7.1), encoded by Lreu_0631 or Lreu_0632 or Lreu_0633 or Lreu_0634.
- 2 H(+) + CO(2) + 2 reduced ferredoxin + succinyl-CoA(5-) <=> CoA + 2 oxidized ferredoxin + 2-oxoglutarate in the intracellular. 2-oxoglutarate:ferredoxin oxidoreductase (decarboxylating) (EC 1.2.7.3), encoded by Lreu_0634.
- 2 H(+) + 2-oxoglutarate + Thiamine diphosphate <=> CO(2) + 3-Carboxy-1-hydroxypropyl-ThPP in the intracellular. R00621 (EC 1.2.4.2), encoded by Lreu_0634.
- [Dihydrolipoyllysine-residue succinyltransferase] S-succinyldihydrolipoyllysine + Thiamine diphosphate <=> 3-Carboxy-1-hydroxypropyl-ThPP + Enzyme N6-(lipoyl)lysine in the intracellular. R03316 (EC 1.2.4.2), encoded by Lreu_0634.
- H(+) + oxalatosuccinate(3-) <=> CO(2) + 2-oxoglutarate in the intracellular. oxalosuccinate carboxy-lyase (2-oxoglutarate-forming) (EC 1.1.1.41, 1.1.1.42, 4.1.1.-), no gene assigned.
- CO(2) + ADP + phosphoenolpyruvate <=> ATP + oxaloacetate in the intracellular. ATP:oxaloacetate carboxy-lyase (transphosphorylating;phosphoenolpyruvate-forming) (EC 4.1.1.49), no gene assigned.
- H2O + acetyl-CoA(4-) + oxaloacetate <=> H(+) + CoA + citrate in the intracellular. acetyl-CoA:oxaloacetate C-acetyltransferase (thioester-hydrolysing) (EC 2.3.3.1, 2.3.3.3, 4.1.3.7), no gene assigned.
- H2O + cis-aconitate(3-) <=> citrate in the intracellular. citrate hydro-lyase (cis-aconitate-forming) (EC 4.2.1.3, 4.2.1.4), no gene assigned.
- dihydrolipoylprotein + succinyl-CoA(5-) <=> CoA + [Dihydrolipoyllysine-residue succinyltransferase] S-succinyldihydrolipoyllysine in the intracellular. succinyl-CoA:enzyme N6-(dihydrolipoyl)lysine S-succinyltransferase (EC 2.3.1.61), encoded by Lreu_0634.